Thiamine metabolism in Listeria monocytogenes serotype 4b str. F2365
Subsystem of 265669.9 (emmamglass/PATHGENN), a genome-scale metabolic model of Listeria monocytogenes serotype 4b str. F2365. It holds 10 reactions and 12 genes.
The model file names no subsystems; reactions are grouped by the subsystem or pathway that their identifiers have in BiGG, VMH, KEGG or MetaCyc, so a group may be only a fragment of its pathway.
Identifiers like lmf:LMOf2365_0333 are KEGG genes, often of other species, which seem to stand in for this genome's matching genes.

reaction | equation | compartment | EC | gene rule | PMID
Thiamin Hydrolase | Toxopyrimidine + 4-Methyl-5--2-hydroxyethyl-thiazole => H2O + Thiamin | cytosol | 3.5.99.2 | lmf:LMOf2365_0333 | -
Thiamine Pyrophosphokinase | Thiamin + ATP <=> TPP + AMP + H+ | cytosol | 2.7.6.2 | lmf:LMOf2365_1845 | -
Thiamin Diphosphate Phosphohydrolase | H2O + TPP <=> Phosphate + H+ + Thiamine phosphate | cytosol | 3.6.1.15 | lmf:LMOf2365_1349 or ach:Achl_0061 or lmf:LMOf2365_1847 or psuu:Psuf_007680 | -
Rxnqt-4191.D | Thiamine phosphate + H2O => Phosphate + H+ + Thiamin | cytosol | 3.1.3.-, 3.1.3.100, 3.1.3.2 | lmf:LMOf2365_1349 or llm:llmg_1854 or ach:Achl_0061 or lmf:LMOf2365_1847 or psuu:Psuf_007680 | -
ATP:thiamine phosphotransferase | ADP + Thiamine phosphate => ATP + Thiamin | cytosol | 2.7.1.89 | psky:A6B44_06485 | -
Tmp-Ppase | 4-Methyl-5--2-phosphoethyl-thiazole + H+ + 4-Amino-2-methyl-5-diphosphomethylpyrimidine <=> PPi + Thiamine phosphate | cytosol | 2.5.1.3 | lmf:LMOf2365_0336 | -
1-Deoxy-D-Xylulose-5-Phosphate Synthase | Pyruvate + H+ + Glyceraldehyde3-phosphate => 1-deoxy-D-xylulose5-phosphate + CO2 | cytosol | 2.2.1.7 | lmf:LMOf2365_1382 | -
Hydroxymethylpyrimidine Kinase (Phosphorylating) | ATP + Toxopyrimidine <=> ADP + H+ + 4-Amino-5-phosphomethyl-2-methylpyrimidine | cytosol | 2.7.1.49 | lmf:LMOf2365_0335 | -
Hydroxymethylpyrimidine Phosphokinase | 4-Amino-5-phosphomethyl-2-methylpyrimidine + ATP <=> 4-Amino-2-methyl-5-diphosphomethylpyrimidine + ADP | cytosol | 2.7.4.7 | lmf:LMOf2365_0335 | -
Hydroxyethylthiazole Kinase | ATP + 4-Methyl-5--2-hydroxyethyl-thiazole <=> ADP + H+ + 4-Methyl-5--2-phosphoethyl-thiazole | cytosol | 2.7.1.50 | lmc:Lm4b_00335 | -